One subsystem of AGORA 1.03 Ruminococcus gauvreauii DSM 19829, a genome-scale metabolic model of Ruminococcus gauvreauii DSM 19829: 12 reactions and 9 genes.

1. 5aizc decarboxylase
   5-amino-1-(5-phospho-D-ribosyl)imidazole-4-carboxylate + H+ => 5-amino-1-(5-phospho-D-ribosyl)imidazole + CO2  (cytosol)
   Genes: (unknown gene and g.207264.CDS.2252) or g.207264.CDS.2252

2. Adenosine Deaminase, EC 3.5.4.4
   Adenosine + H2O + H+ => Inosine + Ammonium  (cytosol)
   Genes: g.207264.CDS.1020

3. Purine-Nucleoside Phosphorylase (Inosine), EC 2.4.2.1, 2.4.2.15
   Inosine + phosphate <=> Hypoxanthine + alpha-D-Ribose 1-phosphate  (cytosol)
   Genes: g.207264.CDS.481

4. Purine-Nucleoside Phosphorylase (Deoxyinosine), EC 2.4.2.1, 2.4.2.4
   Deoxyinosine + phosphate <=> 2-Deoxy-D-ribose 1-phosphate + Hypoxanthine  (cytosol)
   Genes: g.207264.CDS.481

5. Purine-Nucleoside Phosphorylase (Deoxyadenosine), EC 2.4.2.1
   2-deoxyadenosine + phosphate <=> 2-Deoxy-D-ribose 1-phosphate + Adenine  (cytosol)
   Genes: g.207264.CDS.481

6. Purine-Nucleoside Phosphorylase (Deoxyguanosine), EC 2.4.2.1, 2.4.2.4
   Deoxyguanosine + phosphate <=> 2-Deoxy-D-ribose 1-phosphate + Guanine  (cytosol)
   Genes: g.207264.CDS.481

7. Guanine Deaminase, EC 3.5.4.3
   Guanine + H2O + H+ => Ammonium + Xanthine  (cytosol)
   Genes: g.207264.CDS.1020

8. Xanthine phosphoribosyltransferase, reversible
   Diphosphate + Xanthosine 5-phosphate <=> 5-Phospho-alpha-D-ribose 1-diphosphate + Xanthine  (cytosol)
   Genes: g.207264.CDS.1340

9. Xanthine:NAD+ Oxidoreductase
   H2O + NAD+ + Xanthine => H+ + NADH + Urate  (cytosol)
   Genes: (g.207264.CDS.2454 or g.207264.CDS.2586) and unknown gene and (g.207264.CDS.2454 or g.207264.CDS.2586)

10. Purine-Nucleoside Phosphorylase (Guanosine), EC 2.4.2.1, 2.4.2.15
   Guanosine + phosphate <=> Guanine + alpha-D-Ribose 1-phosphate  (cytosol)
   Genes: g.207264.CDS.481

11. 5-Nucleotidase (IMP), EC 3.1.3.5, 3.1.3.99
   H2O + IMP => Inosine + phosphate  (cytosol)
   Genes: g.207264.CDS.1142 or g.207264.CDS.531

12. Ureidoglycine aminohydrolase
   H2O + Ureidoglycine <=> Ammonium + (-)-Ureidoglycolate  (cytosol)
   Genes: g.207264.CDS.2030

Subsystem: Purine catabolism